One subsystem of AGORA2 Campylobacter coli 2680, a genome-scale metabolic model of Campylobacter coli 2680, version 2.01: 15 reactions and 12 genes.

1. 1-deoxy-D-xylulose 5-phosphate synthase, EC 4.1.3.37
   Glyceraldehyde 3-phosphate + H+ + Pyruvate => CO2 + 1-deoxy-D-xylulose 5-phosphate  (cytosol)
   Genes: 887317.3.164.peg
   MetaNetX MNXR55306

2. 1-deoxy-D-xylulose reductoisomerase, reversible, EC 1.1.1.267
   1-deoxy-D-xylulose 5-phosphate + H+ + NADPH <=> 2-C-methyl-D-erythritol 4-phosphate + NADP+  (cytosol)
   Genes: CCO111_RS03220 or dxr [WP_002777756.1]
   MetaNetX MNXR1818

3. 2-C-methyl-D-erythritol 4-phosphate cytidylyltransferase, EC 2.7.7.60
   2-C-methyl-D-erythritol 4-phosphate + CTP + H+ => 4-(cytidine 5-diphospho)-2-C-methyl-D-erythritol + Diphosphate  (cytosol)
   Genes: CCO111_RS01845 or CCO111_RS03405 or WP_002792361.1
   MetaNetX MNXR69431

4. 4-(cytidine 5-diphospho)-2-C-methyl-D-erythritol kinase, EC 2.7.1.148
   4-(cytidine 5-diphospho)-2-C-methyl-D-erythritol + ATP => 2-phospho-4-(cytidine 5-diphospho)-2-C-methyl-D-erythritol + ADP + H+  (cytosol)
   Genes: CCO111_RS04505
   MetaNetX MNXR1102

5. 2-C-methyl-D-erythritol 2,4-cyclodiphosphate synthase, EC 4.6.1.12
   2-phospho-4-(cytidine 5-diphospho)-2-C-methyl-D-erythritol => 2-C-methyl-D-erythritol 2,4-cyclodiphosphate + CMP  (cytosol)
   Genes: CCO111_RS03405
   MetaNetX MNXR3474

6. 2C-methyl-D-erythritol 2,4 cyclodiphosphate dehydratase, EC 1.17.7.1
   2-C-methyl-D-erythritol 2,4-cyclodiphosphate + NADH => 1-hydroxy-2-methyl-2-(E)-butenyl 4-diphosphate + H2O + NAD+  (cytosol)
   Genes: CCO111_RS02555
   MetaNetX MNXR55700

7. 1-hydroxy-2-methyl-2-(E)-butenyl 4-diphosphate reductase (dmpp), EC 1.17.1.2
   1-hydroxy-2-methyl-2-(E)-butenyl 4-diphosphate + H+ + NADH => Dimethylallyl diphosphate + H2O + NAD+  (cytosol)
   Genes: FOC43_RS03000 [WP_002781744.1] or CCO111_RS01345
   MetaNetX MNXR68731

8. 4-hydroxy-3-methylbut-2-enyl diphosphate reductase (NADP), reversible, EC 1.17.1.2
   1-hydroxy-2-methyl-2-(E)-butenyl 4-diphosphate + H+ + NADPH <=> Dimethylallyl diphosphate + H2O + NADP+  (cytosol)
   Genes: CCO111_RS01345 or FOC43_RS03000 [WP_002781744.1]
   MetaNetX MNXR71767

9. dimethylallyl-diphosphate:leachianone-G 2-dimethylallyltransferase
   Dimethylallyl diphosphate + Leachianone G <=> Diphosphate + Sophoraflavanone G  (cytosol)
   Genes: CCO111_RS08590

10. 1-hydroxy-2-methyl-2-(E)-butenyl 4-diphosphate reductase (ipdp), EC 1.17.1.2
   1-hydroxy-2-methyl-2-(E)-butenyl 4-diphosphate + H+ + NADH => H2O + Isopentenyl diphosphate + NAD+  (cytosol)
   Genes: CCO111_RS01345 or FOC43_RS03000 [WP_002781744.1]
   MetaNetX MNXR55660

11. all-trans-Heptaprenyltransferase, EC 2.5.1.90
   all-trans-Heptaprenyl diphosphate + Isopentenyl diphosphate => all-trans-Octaprenyl diphosphate + Diphosphate  (cytosol)
   MetaNetX MNXR74518

12. trans-hexaprenyltranstransferase, EC 2.5.1.30
   all-trans-Hexaprenyl diphosphate + Isopentenyl diphosphate => all-trans-Heptaprenyl diphosphate + Diphosphate  (cytosol)
   MetaNetX MNXR69238

13. Hexaprenyl-pyrophosphate-synthase, EC 2.5.1.83
   Farnesyl diphosphate + 3 Isopentenyl diphosphate => all-trans-Hexaprenyl diphosphate + 3 Diphosphate  (cytosol)
   MetaNetX MNXR57406

14. isopentenyl-diphosphateNAD(P)+ oxidoreductase, EC 1.17.1.2
   1-hydroxy-2-methyl-2-(E)-butenyl 4-diphosphate + H+ + NADPH => H2O + Isopentenyl diphosphate + NADP+  (cytosol)
   Genes: FOC43_RS03000 [WP_002781744.1] or CCO111_RS01345
   MetaNetX MNXR57060

15. S-prenyl-L-cysteine:oxygen oxidoreductase
   H2O + O2 + Prenyl-L-cysteine => L-cysteine + Hydrogen peroxide + Prenal  (cytosol)
   Genes: WP_002792204.1

Genes: CCO111_RS04505, FOC43_RS03000, CCO111_RS01345, CCO111_RS03220, dxr, 887317.3.164.peg, CCO111_RS08590, CCO111_RS02555, CCO111_RS03405, CCO111_RS01845, WP_002792361.1, WP_002792204.1

Subsystem: Terpenoid backbone biosynthesis